Pathway: Lipoic acid metabolism - Methanococcus maripaludis C6
KEGG pathway mmx00785
Organism: Methanococcus maripaludis C6 (Prokaryotes > Archaea > Methanobacteriota > Methanococcus)
The steps and any description are KEGG's general ones. This genome's genes are matched to them by orthology.
Class: Metabolism > Metabolism of cofactors and vitamins

[Reactions]
Enzyme N6-(dihydrolipoyl)lysine <=> Enzyme N6-(lipoyl)lysine. Enzyme N6-(dihydrolipoyl)lysine + NAD+ <=> Enzyme N6-(lipoyl)lysine + NADH + H+ (R07618, EC 1.8.1.4). Catalysed by dihydrolipoyl dehydrogenase: MmarC6_1341.
Dihydrolipoylprotein <=> Lipoylprotein. Dihydrolipoylprotein + NAD+ <=> Lipoylprotein + NADH + H+ (R03815, EC 1.8.1.4). Catalysed by dihydrolipoyl dehydrogenase: MmarC6_1341.

[Modules complete in this genome]
Pyruvate oxidation, pyruvate => acetyl-CoA (M00307)
